TBepi2057 (joshamilton/Hamilton_acI_2017): Ubiquinone and other terpenoid-quinone biosynthesis
Organism: an organism or community that the file does not name
6 reactions and 7 genes.
The model file names no subsystems; reactions are grouped by the subsystem or pathway that their identifiers have in BiGG, VMH, KEGG or MetaCyc, so a group may be only a fragment of its pathway.

reaction | equation | compartment | EC | gene rule | PMID
rxn01258_c: Chorismate hydroxymutase | Chorismate <-> Isochorismate | cytosol | 5.4.4.2, 5.4.99.6 | TBepi2057_CDS_1837 or TBepi2057_CDS_1837 | -
rxn11702_c: 2-succinyl-5-enolpyruvyl-6-hydroxy-3-cyclohexene-1-carboxylate | 2-Oxoglutarate + Isochorismate -> 2-Succinyl-5-enolpyruvyl-6-hydroxy-3-cyclohexene-1-carboxylate | cytosol | 2.2.1.9 | TBepi2057_CDS_1838 or TBepi2057_CDS_1397 | -
rxn00527_c: L-Tyrosine:2-oxoglutarate aminotransferase | L-Tyrosine <-> p-hydroxyphenylpyruvate | cytosol | 2.6.1.1, 2.6.1.5, 2.6.1.57 | TBepi2057_CDS_1210 and unknown gene | -
rxn02832_c: O-succinylbenzoate-CoA synthase | SHCHC -> Succinylbenzoate | cytosol | 4.2.1.113 | TBepi2057_CDS_1396 | -
rxn02831_c: O-Succinylbenzoate:CoA ligase (AMP-forming) | Succinylbenzoate -> Succinylbenzoyl-CoA | cytosol | 6.2.1.26 | TBepi2057_CDS_1393 | -
rxn05024_c: rxn05024 | Succinylbenzoyl-CoA -> 1,4-Dihydroxy-2-naphthoyl-CoA | cytosol | 4.1.3.36 | TBepi2057_CDS_1394 | -

Genes: TBepi2057_CDS_1837, TBepi2057_CDS_1210, TBepi2057_CDS_1838, TBepi2057_CDS_1397, TBepi2057_CDS_1394, TBepi2057_CDS_1393, TBepi2057_CDS_1396